Lactobacillus nodensis DSM 19682 = JCM 14932 = NBRC 107160 (Tjmoutinho/Lactobacillus): Glycolysis / Gluconeogenesis
Organism: Companilactobacillus nodensis DSM 19682 = JCM 14932 = NBRC 107160
19 reactions and 25 genes.
The model file names no subsystems; reactions are grouped by the subsystem or pathway that their identifiers have in BiGG, VMH, KEGG or MetaCyc, so a group may be only a fragment of its pathway.

1. ITP:oxaloacetate carboxy-lyase (adding ITP; phosphoenolpyruvate-forming), EC 4.1.1.32
   Oxaloacetate + ITP <-> CO2 + Phosphoenolpyruvate + IDP  (cytosol)
   Genes: 1423775_._5_._peg_._1468

2. ATP:pyruvate 2-O-phosphotransferase, EC 2.7.1.40
   ATP + Pyruvate <-> ADP + Phosphoenolpyruvate + H+  (cytosol)
   Genes: 1423775_._5_._peg_._737

3. 2-phospho-D-glycerate hydro-lyase (phosphoenolpyruvate-forming), EC 4.2.1.11
   2-Phospho-D-glycerate <-> H2O + Phosphoenolpyruvate  (cytosol)
   Genes: 1423775_._5_._peg_._8

4. D-Glyceraldehyde-3-phosphate:NAD+ oxidoreductase(phosphorylating), EC 1.2.1.12, 1.2.1.59
   NAD + Phosphate + Glyceraldehyde3-phosphate <-> NADH + H+ + 1,3-Bisphospho-D-glycerate  (cytosol)
   Genes: 1423775_._5_._peg_._11

5. ATP:3-phospho-D-glycerate 1-phosphotransferase, EC 2.7.2.3
   ATP + 3-Phosphoglycerate <-> ADP + 1,3-Bisphospho-D-glycerate  (cytosol)
   Genes: 1423775_._5_._peg_._10

6. 3-phospho-D-glycerate 1,2-phosphomutase, EC 5.4.2.1, 5.4.2.4
   H+ + 1,3-Bisphospho-D-glycerate <-> DPG  (cytosol)
   Genes: 1423775_._5_._peg_._45

7. GTP:oxaloacetate carboxy-lyase (adding GTP;phosphoenolpyruvate-forming), EC 4.1.1.32
   Oxaloacetate + GTP -> CO2 + GDP + Phosphoenolpyruvate  (cytosol)
   Genes: 1423775_._5_._peg_._1468

8. (S)-Lactate:NAD+ oxidoreductase, EC 1.1.1.27
   NAD + L-Lactate <-> NADH + Pyruvate + H+  (cytosol)
   Genes: (1423775_._5_._peg_._1786 or 1423775_._5_._peg_._182 or 1423775_._5_._peg_._938) or (1423775_._5_._peg_._1786 or 1423775_._5_._peg_._182 or 1423775_._5_._peg_._938)

9. pyruvate:thiamin diphosphate acetaldehydetransferase (decarboxylating), EC 1.2.4.1, 2.2.1.6, 4.1.1.1
   Pyruvate + TPP + H+ -> CO2 + 2-Hydroxyethyl-ThPP  (cytosol)
   Genes: 1423775_._5_._peg_._401 or (1423775_._5_._peg_._645 and 1423775_._5_._peg_._646)

10. 2-(alpha-Hydroxyethyl)thiamine diphosphate:lipoamide, EC 1.2.4.1
   Lipoamide + 2-Hydroxyethyl-ThPP <-> TPP + S-Acetyldihydrolipoamide  (cytosol)
   Genes: 1423775_._5_._peg_._645 and 1423775_._5_._peg_._646

11. acetyl-CoA:enzyme N6-(dihydrolipoyl)lysine S-acetyltransferase, EC 2.3.1.12
   Acetyl-CoA + Dihydrolipoamide <-> CoA + S-Acetyldihydrolipoamide  (cytosol)
   Genes: 1423775_._5_._peg_._647

12. D-glyceraldehyde-3-phosphate aldose-ketose-isomerase, EC 5.3.1.1
   Glyceraldehyde3-phosphate <-> Glycerone-phosphate  (cytosol)
   Genes: 1423775_._5_._peg_._9

13. 2-Phospho-D-glycerate 2,3-phosphomutase, EC 5.4.2.1, 5.4.2.11, 5.4.2.12
   2-Phospho-D-glycerate <-> 3-Phosphoglycerate  (cytosol)
   Genes: 1423775_._5_._peg_._1653 or 1423775_._5_._peg_._416

14. Ethanol:NAD+ oxidoreductase, EC 1.1.1.1, 1.1.1.71
   NAD + Ethanol <-> NADH + H+ + Acetaldehyde  (cytosol)
   Genes: (1423775_._5_._peg_._1081 or 1423775_._5_._peg_._1885 or 1423775_._5_._peg_._1888 or 1423775_._5_._peg_._2509 or 1423775_._5_._peg_._743) or (1423775_._5_._peg_._1081 or 1423775_._5_._peg_._1885 or 1423775_._5_._peg_._1888 or 1423775_._5_._peg_._2509 or 1423775_._5_._peg_._743)

15. alpha-D-Glucose 1-phosphate 1,6-phosphomutase, EC 5.4.2.2, 5.4.2.5
   Glucose-1-phosphate <-> D-glucose-6-phosphate  (cytosol)
   Genes: 1423775_._5_._peg_._893

16. alpha-D-Glucose 6-phosphate ketol-isomerase, EC 5.1.3.15, 5.3.1.9
   D-glucose-6-phosphate <-> beta-D-Glucose 6-phosphate  (cytosol)
   Genes: 1423775_._5_._peg_._1455

17. beta-D-Glucose 6-phosphate ketol-isomerase, EC 5.3.1.9
   beta-D-Glucose 6-phosphate <-> D-fructose-6-phosphate  (cytosol)
   Genes: 1423775_._5_._peg_._1455

18. ATP:beta-D-glucose 6-phosphotransferase, EC 2.7.1.1, 2.7.1.2
   ATP + beta-D-Glucose <-> ADP + H+ + beta-D-Glucose 6-phosphate  (cytosol)
   Genes: 1423775_._5_._peg_._2260

19. D-glucose 1-epimerase, EC 5.1.3.3
   D-Glucose <-> beta-D-Glucose  (cytosol)
   Genes: 1423775_._5_._peg_._892